Path2Models BMID000000141077: Aminobenzoate degradation
Organism: Helicobacter bizzozeronii (strain CIII-1)
1 reaction and 1 gene.
The model assigns no subsystems; reactions are grouped by the KEGG pathway of their KEGG reaction, so a group may be only a fragment of its pathway. Arrows are two-way because the pipeline did not curate directions.

1. Acylamide aminohydrolase, EC 3.5.1.13, 3.5.1.4, 3.5.5.1
   H2O + benzamide <-> NH4(+) + benzoate  (intracellular)
   Genes: HBZC1_15800